Transport, Outer Membrane Porin in an organism or community that the file does not name
Subsystem of M4_S151.asm1 (Gibbons-Lab/2023_cdiff_venturelli), a genome-scale metabolic model of an organism or community that the file does not name. It holds 34 reactions.
The model file names no subsystems; reactions are grouped by the subsystem or pathway that their identifiers have in BiGG, VMH, KEGG or MetaCyc, so a group may be only a fragment of its pathway.

reaction | equation | compartment | EC | gene rule | PMID
4-aminobutyrate transport via diffusion (extracellular to periplasm) | 4-Aminobutanoate [extracellular space] ⇌ 4-Aminobutanoate [periplasm] | several | - | - | -
AEP transport via diffusion extracellular to periplasm | 2-Aminoethylphosphonate [extracellular space] ⇌ 2-Aminoethylphosphonate [periplasm] | several | - | - | -
L-alanine transport via diffusion (extracellular to periplasm) | L-Alanine [extracellular space] ⇌ L-Alanine [periplasm] | several | - | - | -
GlcNAc-anhMurNAc transport via diffusion (extracellular to periplasm) | N-Acetyl-D-glucosamine(anhydrous)N-Acetylmuramic acid [extracellular space] ⇌ N-Acetyl-D-glucosamine(anhydrous)N-Acetylmuramic acid [periplasm] | several | - | - | -
L-arginine transport via diffusion (extracellular to periplasm) | L-Arginine [extracellular space] ⇌ L-Arginine [periplasm] | several | - | - | -
CO2 transport via diffusion (extracellular to periplasm) | CO2 [extracellular space] ⇌ CO2 [periplasm] | several | - | none (spontaneous) | -
L-carnitine transport via diffusion (extracellular to periplasm) | L-Carnitine [extracellular space] ⇌ L-Carnitine [periplasm] | several | - | - | -
Cyanide transport via diffusion (extracellular to periplasm) | Hydrogen cyanide [extracellular space] ⇌ Hydrogen cyanide [periplasm] | several | - | - | -
L-cysteine transport via diffusion (extracellular to periplasm) | L-Cysteine [extracellular space] ⇌ L-Cysteine [periplasm] | several | - | - | -
L-glutamine transport via diffusion (extracellular to periplasm) | L-Glutamine [extracellular space] ⇌ L-Glutamine [periplasm] | several | - | - | -
Glycine betaine transport via diffusion (extracellular to periplasm) | Glycine betaine [extracellular space] ⇌ Glycine betaine [periplasm] | several | - | - | -
Glutathione transport via diffusion (extracellular to periplasm) | Reduced glutathione [extracellular space] ⇌ Reduced glutathione [periplasm] | several | - | - | -
H2O transport via diffusion (extracellular to periplasm) | H2O [extracellular space] ⇌ H2O [periplasm] | several | - | none (spontaneous) | -
L-histidine transport via diffusion (extracellular to periplasm) | L-Histidine [extracellular space] ⇌ L-Histidine [periplasm] | several | - | - | -
Hypoxanthine transport via diffusion (extracellular to periplasm) | Hypoxanthine [extracellular space] ⇌ Hypoxanthine [periplasm] | several | - | - | -
L-isoleucine transport via diffusion (extracellular to periplasm) | L-Isoleucine [extracellular space] ⇌ L-Isoleucine [periplasm] | several | - | - | -
Potassium transport via diffusion (extracellular to periplasm) | Potassium [extracellular space] ⇌ Potassium [periplasm] | several | - | - | -
L-alanyl-L-glutamate transport via diffusion (extracellular to periplasm) | L-alanine-L-glutamate [extracellular space] ⇌ L-alanine-L-glutamate [periplasm] | several | - | - | -
2-O-alpha-mannosyl-D-glycerate transport via diffusion (extracellular to periplasm) | 2(alpha-D-Mannosyl)-D-glycerate [extracellular space] ⇌ 2(alpha-D-Mannosyl)-D-glycerate [periplasm] | several | - | - | -
L-methionine transport via diffusion (extracellular to periplasm) | L-Methionine [extracellular space] ⇌ L-Methionine [periplasm] | several | - | - | -
Nitrious oxide transport via diffusion (extracellular to periplasm) | Nitrous oxide [extracellular space] ⇌ Nitrous oxide [periplasm] | several | - | - | -
Ammonia transport via diffusion (extracellular to periplasm) | Ammonium [extracellular space] ⇌ Ammonium [periplasm] | several | - | none (spontaneous) | -
Nitrate transport via diffusion (extracellular to periplasm) | Nitrate [extracellular space] ⇌ Nitrate [periplasm] | several | - | - | -
Oxygen transport via diffusion (extracellular to periplasm) | O2 [extracellular space] ⇌ O2 [periplasm] | several | - | none (spontaneous) | -
Phenethylacetaldehyde transport via diffusion (extracellular to periplasm) | Phenylacetaldehyde [extracellular space] ⇌ Phenylacetaldehyde [periplasm] | several | - | - | -
Phenethylamine transport via diffusion (extracellular to periplasm) | Phenethylamine [extracellular space] ⇌ Phenethylamine [periplasm] | several | - | - | -
Phosphate transport via diffusion (extracellular to periplasm) | Phosphate [extracellular space] ⇌ Phosphate [periplasm] | several | - | - | -
L-proline transport via diffusion (extracellular to periplasm) | L-Proline [extracellular space] ⇌ L-Proline [periplasm] | several | - | - | -
Putrescine transport via diffusion (extracellular to periplasm) | Putrescine [extracellular space] ⇌ Putrescine [periplasm] | several | - | - | -
Selenate transport via diffusion (extracellular to periplasm) | Selenate [extracellular space] ⇌ Selenate [periplasm] | several | - | - | -
Sulfate transport via diffusion (extracellular to periplasm) | Sulfate [extracellular space] ⇌ Sulfate [periplasm] | several | - | - | -
Thiocyanate transport via diffusion (extracellular to periplasm) | Thiocyanate [extracellular space] ⇌ Thiocyanate [periplasm] | several | - | - | -
L-valine transport via diffusion (extracellular to periplasm) | L-Valine [extracellular space] ⇌ L-Valine [periplasm] | several | - | - | -
Copper (Cu+1) transport via diffusion (extracellular to periplasm) | Cu+ [extracellular space] ⇌ Cu+ [periplasm] | several | - | - | -